A KEGG organism pathway
Organism: Acinetobacter sp. P1332 (Prokaryotes > Bacteria > other Gammaproteobacteria > Acinetobacter)
Genes are placed on KEGG's reference pathway by orthology. The organism may not use every step.
Only part of this genome's gene assignments is listed here.

[Reaction sequence 1]
Step 1: Pyruvate + Thiamin diphosphate => 2-(alpha-Hydroxyethyl)thiamine diphosphate. Pyruvate + Thiamin diphosphate <=> 2-(alpha-Hydroxyethyl)thiamine diphosphate + CO2 (R00014, EC 1.2.4.1). Catalysed by pyruvate dehydrogenase E1 component: aceE (ACFN7Z_00680).
Step 2: 2-(alpha-Hydroxyethyl)thiamine diphosphate + Enzyme N6-(lipoyl)lysine <=> [Dihydrolipoyllysine-residue acetyltransferase] S-acetyldihydrolipoyllysine + Thiamin diphosphate (R03270, EC 1.2.4.1). Catalysed by pyruvate dehydrogenase E1 component: aceE.
Step 3: [Dihydrolipoyllysine-residue acetyltransferase] S-acetyldihydrolipoyllysine <=> Acetyl-CoA + Enzyme N6-(dihydrolipoyl)lysine. Acetyl-CoA + Enzyme N6-(dihydrolipoyl)lysine <=> CoA + [Dihydrolipoyllysine-residue acetyltransferase] S-acetyldihydrolipoyllysine (R02569, EC 2.3.1.12). Catalysed by pyruvate dehydrogenase E2 component (dihydrolipoyllysine-residue acetyltransferase): ACFN7Z_08605.
- Alternative to steps 1-3: Pyruvate => Acetyl-CoA. Pyruvate + CoA + NAD+ <=> Acetyl-CoA + CO2 + NADH + H+ (R00209, EC 1.2.1.104). Catalysed by pyruvate dehydrogenase E1 component: aceE; dihydrolipoyl dehydrogenase: lpdA (ACFN7Z_08600); pyruvate dehydrogenase E2 component (dihydrolipoyllysine-residue acetyltransferase): ACFN7Z_08605.
Step 4: Enzyme N6-(dihydrolipoyl)lysine <=> Enzyme N6-(lipoyl)lysine. Enzyme N6-(dihydrolipoyl)lysine + NAD+ <=> Enzyme N6-(lipoyl)lysine + NADH + H+ (R07618, EC 1.8.1.4). Catalysed by dihydrolipoyl dehydrogenase: lpdA.

[Further reactions]
- Phosphoenolpyruvate => Oxaloacetate. Orthophosphate + Oxaloacetate <=> H2O + Phosphoenolpyruvate + CO2 (R00345, EC 4.1.1.31). Catalysed by phosphoenolpyruvate carboxylase: ppc (ACFN7Z_00230).
- Acetyl-CoA <=> Acetyl phosphate. Acetyl-CoA + Orthophosphate <=> CoA + Acetyl phosphate (R00230, EC 2.3.1.8). Catalysed by phosphate acetyltransferase: pta (ACFN7Z_14935).
- Acetyl-CoA => Acetoacetyl-CoA. 2 Acetyl-CoA <=> CoA + Acetoacetyl-CoA (R00238, EC 2.3.1.9). Catalysed by acetyl-CoA C-acetyltransferase: ACFN7Z_08855.
- Acetyl-CoA => Malonyl-CoA. ATP + Acetyl-CoA + HCO3- <=> ADP + Orthophosphate + Malonyl-CoA (R00742, EC 6.4.1.2). Catalysed by acetyl-CoA carboxylase, biotin carboxylase subunit: accC (ACFN7Z_08825); acetyl-CoA carboxylase carboxyl transferase subunit beta: accD (ACFN7Z_02910); acetyl-CoA carboxylase biotin carboxyl carrier protein: accB (ACFN7Z_08820).
- Acetyl-CoA => alpha-Isopropylmalate. alpha-Isopropylmalate + CoA <=> Acetyl-CoA + 3-Methyl-2-oxobutanoic acid + H2O (R01213, EC 2.3.3.13). Catalysed by 2-isopropylmalate synthase: leuA (ACFN7Z_15015).
- Pyruvate <=> (R)-Lactate. (R)-Lactate + Quinone <=> Pyruvate + Hydroquinone (R11591, EC 1.1.5.12). Catalysed by D-lactate dehydrogenase (quinone): dld (ACFN7Z_11070).
- (R)-Lactate <=> Pyruvate. (R)-Lactate + NAD+ <=> Pyruvate + NADH + H+ (R00704, EC 1.1.1.28). Catalysed by D-lactate dehydrogenase (quinone): dld.
- (S)-Malate <=> Fumarate. (S)-Malate <=> Fumarate + H2O (R01082, EC 4.2.1.2). Catalysed by fumarate hydratase, class II: fumC (ACFN7Z_09070).
- (S)-Lactate => Pyruvate. (S)-Lactate + 2 Ferricytochrome c <=> Pyruvate + 2 Ferrocytochrome c + 2 H+ (R00196, EC 1.1.2.3). Catalysed by L-lactate dehydrogenase (cytochrome): lldD (ACFN7Z_11075).
- (R)-S-Lactoylglutathione => (R)-Lactate. (R)-S-Lactoylglutathione + H2O <=> Glutathione + (R)-Lactate (R01736, EC 3.1.2.6). Catalysed by hydroxyacylglutathione hydrolase: gloB (ACFN7Z_05665), ACFN7Z_15570.
- Methylglyoxal => (R)-Lactate. (R)-Lactate <=> Methylglyoxal + H2O (R09796, EC 4.2.1.130). Catalysed by D-lactate dehydratase / protein deglycase: hchA (ACFN7Z_01770).
- (R)-S-Lactoylglutathione <=> Methylglyoxal. (R)-S-Lactoylglutathione <=> Glutathione + Methylglyoxal (R02530, EC 4.4.1.5). Catalysed by lactoylglutathione lyase: gloA (ACFN7Z_10050).

Name of this pathway: Pyruvate metabolism - Acinetobacter sp. P1332
KEGG pathway acpz00620
Class: Metabolism > Carbohydrate metabolism

[Modules complete in this genome]
- Phosphate acetyltransferase-acetate kinase pathway, acetyl-CoA => acetate (M00579)
- Pyruvate oxidation, pyruvate => acetyl-CoA (M00307)
